Glycerophospholipid metabolism in Gardnerella vaginalis
Subsystem of 2702.327 (emmamglass/bacterialvaginosis_interactions), a genome-scale metabolic model of Gardnerella vaginalis. It holds 7 reactions and 6 genes.
The model file names no subsystems; reactions are grouped by the subsystem or pathway that their identifiers have in BiGG, VMH, KEGG or MetaCyc, so a group may be only a fragment of its pathway.
Gene identifiers with a prefix, such as gvh:HMPREF9231_1244, appear to be sequence matches in KEGG and can belong to other species.

reaction | equation | compartment | EC | gene rule | PMID
1.1.1.8-RXN | NAD + Glycerol-3-phosphate <-> Glycerone-phosphate + NADH + H+ | cytosol | 1.1.1.8, 1.1.1.94 | gvh:HMPREF9231_1244 | -
Glycerol-3-Phosphate Dehydrogenase (Nad(P)+)-(Nadp) | NADP + Glycerol-3-phosphate <-> NADPH + H+ + Glycerone-phosphate | cytosol | 1.1.1.94 | gvh:HMPREF9231_1244 | -
CTP:phosphatidate cytidyltransferase | CTP + 1,2-diacyl-sn-glycerol 3-phosphate <-> PPi + CDP-diacylglycerol | cytosol | 2.7.7.41 | gvg:HMPREF0421_20811 | -
CDPdiacylglycerol:sn-glycerol-3-phosphate 3-phosphatidyltransferase | CDP-diacylglycerol + Glycerol-3-phosphate <-> CMP + Phosphatidylglycerophosphate + H+ | cytosol | 2.7.8.5 | gvg:HMPREF0421_20860 or gvg:HMPREF0421_20870 | -
Cdp-Diacylglycerol:Phosphatidylglycerol 3-Phosphatidyltransferase | CDP-diacylglycerol + Phosphatidylglycerol <-> Cardiolipin + CMP + H+ | cytosol | 2.7.8.- | gvg:HMPREF0421_20814 | -
Phsophatidyl-L-serine carboxy-lyase | ps_BS + H+ <-> Phosphatidylethanolamine + CO2 | cytosol | 4.1.1.65 | tts:Ththe16_1193 | -
CTP:sn-glycerol-3-phosphate cytidylyltransferase | CTP + Glycerol-3-phosphate <-> PPi + CDPglycerol | cytosol | 2.7.7.39 | - | -

Genes: gvh:HMPREF9231_1244, gvg:HMPREF0421_20860, gvg:HMPREF0421_20870, gvg:HMPREF0421_20814, gvg:HMPREF0421_20811, tts:Ththe16_1193